One subsystem of sf301 (PaulineGHG/aucomana), a genome-scale metabolic model of an organism or community that the file does not name: 3 reactions and 7 genes.

- H+ + 2 pyruvate => (S)-2-acetolactate + CO2 in the cytosol. acetolactate synthase I, valine, encoded by (SF3791) or (SF3844) or (SF0072) or (SF0073) or (SF3790) or (SF3843).
- (S)-2-acetolactate + an oxidized unknown electron carrier + H+ => diacetyl + CO2 + a reduced unknown two electron carrier in the cytosol. RXN-6081, no gene assigned.
- diacetyl + NADH + H+ => (S)-acetoin + NAD+ in the cytosol. Acetoin:NAD+ oxidoreductase, encoded by SF2480.

Subsystem: pyruvate fermentation to (S)-acetoin